Alanine and Aspartate Metabolism in an organism or community that the file does not name
Subsystem of 1362_or_mb1_mdr_rdr_dp_mb2_lib_bz_fix (JorgeAEP/JorgeEspejel_MasterThesis), a genome-scale metabolic model of an organism or community that the file does not name. It holds 9 reactions and 11 genes.
The model file names no subsystems; reactions are grouped by the subsystem or pathway that their identifiers have in BiGG, VMH, KEGG or MetaCyc, so a group may be only a fragment of its pathway.

reaction | equation | compartment | EC | gene rule | PMID
Alanine racemase | L-Alanine <=> D-Alanine | cytosol | 5.1.1.1 | EBJKAJ_00428 or EBJKAJ_03155 | -
D-Amino acid dehydrogenase | D-Alanine + FAD + H2O => FADH2 + Ammonium + Pyruvate | cytosol | 1.4.99.1 | EBJKAJ_02518 | -
L-alanine transaminase | 2-Oxoglutarate + L-Alanine <=> L-Glutamate + Pyruvate | cytosol | 2.6.1.2 | EBJKAJ_00909 | -
Aspartate transaminase | 2-Oxoglutarate + L-Aspartate <=> L-Glutamate + Oxaloacetate | cytosol | 2.6.1.1 | EBJKAJ_00909 or EBJKAJ_02400 or EBJKAJ_03052 | -
L-asparaginase | L-Asparagine + H2O => L-Aspartate + Ammonium | periplasm | 3.5.1.1, 3.5.1.38, 3.5.5.4 | EBJKAJ_02329 | -
Aspartate racemase | D-Aspartate <=> L-Aspartate | cytosol | 5.1.1.13 | EBJKAJ_01325 | -
Asparagine synthase (glutamine-hydrolysing) | L-Aspartate + ATP + L-Glutamine + H2O => AMP + L-Asparagine + L-Glutamate + H+ + Diphosphate | cytosol | 6.3.5.4 | EBJKAJ_02644 or EBJKAJ_03632 | -
L-asparaginase | L-Asparagine + H2O => L-Aspartate + Ammonium | cytosol | 3.5.1.1, 3.5.1.38, 3.5.5.4 | EBJKAJ_02263 or EBJKAJ_02329 | -
Asparagine synthetase | L-Aspartate + ATP + Ammonium => AMP + L-Asparagine + H+ + Diphosphate | cytosol | 6.3.1.1, 6.3.5.4 | EBJKAJ_02644 | -